Phosphatidylcholine Biosynthesis PC(22:0/18:1(9Z)) (SMP0150326, PW151995)

Organism: Bos taurus
Category: Metabolite Pathway / Metabolic
Propagated by homology from SMP0014802

Description
Phosphatidylcholines (PC) are a class of phospholipids that incorporate a phosphocholine headgroup into a diacylglycerol backbone. They are the most abundant phospholipid in eukaryotic cell membranes and has both structural and signalling roles. In eukaryotes, there exist two phosphatidylcholine biosynthesis pathways: the Kennedy pathway and the methylation pathway. The Kennedy pathway begins with the direct phosphorylation of free choline into phosphocholine followed by conversion into CDP-choline and subsequently phosphatidylcholine. It is the major synthesis route in animals. The methylation pathway involves the 3 successive methylations of phosphatidylethanolamine to form phosphatidylcholine. The first reaction of the Kennedy pathway involves the cytosol-localized enzyme choline/ethanolamine kinase catalyzing the conversion of choline into phosphocholine. Second, choline-phosphate cytidylyltransferase, localized to the endoplasmic reticulum membrane, catalyzes the conversion of phosphocholine to CDP-choline. Last, choline/ethanolaminephosphotransferase catalyzes phosphatidylcholine biosynthesis from CDP-choline. It requires either magnesium or manganese ions as cofactors. A parallel Kennedy pathway forms phosphatidylethanolamine from ethanolamine - the only difference being a different enzyme, ethanolamine-phosphate cytidylyltransferase, catalyzing the second step. Phosphatidylethanolamine is also synthesized from phosphatidylserine in the mitochondrial membrane by phosphatidylserine decarboxylase. Phosphatidylethanolamine funnels into the methylation pathway in which phosphatidylethanolamine N-methyltransferase (PEMT) then catalyzes three sequential N-methylation steps to convert phosphatidylethanolamine to phosphatidylcholine. PEMT uses S-adenosyl-L-methionine as a methyl donor.

Reactions among these elements
1. Ethanolamine + Adenosine triphosphate => O-Phosphoethanolamine + Adenosine diphosphate + Hydrogen Ion; catalyst: Choline/ethanolamine kinase
2. Cytidine triphosphate + O-Phosphoethanolamine => Pyrophosphate + CDP-ethanolamine; catalyst: Ethanolamine-phosphate cytidylyltransferase (PCYT2)
3. CDP-ethanolamine + DG(22:0/18:1(9Z)/0:0) => Cytidine monophosphate + PE(22:0/18:1(9Z)); catalyst: Choline/ethanolaminephosphotransferase
4. S-Adenosylmethionine + PE(22:0/18:1(9Z)) => S-Adenosylhomocysteine + PE-NMe(22:0/18:1(9Z)); catalyst: Phosphatidylethanolamine N-methyltransferase
5. PE-NMe(22:0/18:1(9Z)) + S-Adenosylmethionine => PE-NMe2(22:0/18:1(9Z)) + S-Adenosylhomocysteine; catalyst: Phosphatidylethanolamine N-methyltransferase
6. S-Adenosylmethionine + PE-NMe2(22:0/18:1(9Z)) => S-Adenosylhomocysteine + PC(22:0/18:1(9Z)); catalyst: Phosphatidylethanolamine N-methyltransferase
7. Choline + Adenosine triphosphate => Phosphorylcholine + Adenosine diphosphate; catalyst: Choline/ethanolamine kinase
8. Phosphorylcholine + Cytidine triphosphate + Hydrogen Ion => CDP-Choline + Pyrophosphate; catalyst: Choline-phosphate cytidylyltransferase (PCYT2)
9. CDP-Choline + DG(22:0/18:1(9Z)/0:0) => Cytidine monophosphate + Hydrogen Ion + PC(22:0/18:1(9Z)); catalyst: Choline/ethanolaminephosphotransferase
10. Phosphorylcholine => CDP-Choline; catalyst: Choline-phosphate cytidylyltransferase A (PCYT2)
11. PS(22:0/18:1(9Z)) => PE(22:0/18:1(9Z)) + Carbon dioxide; catalyst: Phosphatidylserine decarboxylase

Proteins
Ethanolamine-phosphate cytidylyltransferase (PCYT2, Q5EA75); Phosphatidylethanolamine N-methyltransferase (PEMT, Q7YRH6); Choline-phosphate cytidylyltransferase; Choline/ethanolamine kinase; Choline/EthanolaminePhosphoTransferase

Genes in the diagram
CHKA, CHPT1

Metabolites
Adenosine diphosphate; Adenosine triphosphate; Carbon dioxide; CDP-Choline; CDP-ethanolamine; Choline; Cytidine monophosphate; Cytidine triphosphate; DG(22:0/18:1(9Z)/0:0); Ethanolamine; Hydrogen Ion; O-Phosphoethanolamine; PC(22:0/18:1(9Z)); PE(22:0/18:1(9Z)); PE-NMe(22:0/18:1(9Z)); PE-NMe2(22:0/18:1(9Z)); Phosphorylcholine; PS(22:0/18:1(9Z)); Pyrophosphate; S-Adenosylhomocysteine; S-Adenosylmethionine

References
PMID 16305752, PMID 19393038, PMID 6859873